# Degradation of aromatic compounds - Scheffersomyces stipitis
KEGG pathway pic01220
Organism: Scheffersomyces stipitis (Eukaryotes > Fungi > Ascomycetes > Pichiomycetes)
Genes are placed on KEGG's reference pathway by orthology. The organism may not use every step.
Class: Pathway map

Microorganisms are known to be capable of degrading diverse chemical substances including man-made chemicals in the environment that are mostly aromatic compounds. This diagram illustrates combination patterns of reaction modules for biodegradation of aromatic compounds, consisting of three main types of ring dihydroxylation modules, followed by meta- or ortho-cleavage modules, together with an optional preprocessing module for converting methyl group to carboxyl group on the aromatic ring.

Reactions:
* Catechol => cis,cis-Muconate. Catechol + Oxygen <=> cis,cis-Muconate (R00817, EC 1.13.11.1). Catalysed by catechol 1,2-dioxygenase: HDQ2 (PICST_52208).
* 4-Methylcatechol => 3-Methyl-cis,cis-hexadienedioate. 4-Methylcatechol + Oxygen <=> 3-Methyl-cis,cis-hexadienedioate (R05299, EC 1.13.11.1). Catalysed by catechol 1,2-dioxygenase: HDQ2.
* 6-Hydroxyhexanoic acid => Adipate semialdehyde. 6-Hydroxyhexanoic acid + NADP+ <=> Adipate semialdehyde + NADPH + H+ (R05231, EC 1.1.1.2). Catalysed by alcohol dehydrogenase (NADP+): ADH4 (PICST_29079), ADH5 (PICST_31312), ADH6 (PICST_34588), ADH7 (PICST_45137), ADH3 (PICST_88760).
* 1-Hydroxymethylnaphthalene => 1-Naphthaldehyde. 1-Hydroxymethylnaphthalene + NAD+ <=> 1-Naphthaldehyde + NADH + H+ (R06917, EC 1.1.1.1). Catalysed by S-(hydroxymethyl)glutathione dehydrogenase / alcohol dehydrogenase: FDH1 (PICST_29252); alcohol dehydrogenase, propanol-preferring: ADH2 (PICST_27980), SAD1 (PICST_59150), SAD2 (PICST_67803), ADH1 (PICST_68558).
* (2-Naphthyl)methanol => 2-Naphthaldehyde. (2-Naphthyl)methanol + NAD+ <=> 2-Naphthaldehyde + NADH + H+ (R06927, EC 1.1.1.1). Catalysed by S-(hydroxymethyl)glutathione dehydrogenase / alcohol dehydrogenase: FDH1; alcohol dehydrogenase, propanol-preferring: ADH2, SAD1, SAD2, ADH1.
